Andres (Talon-Jost/SynCom): LNT-DEGRADATION
Organism: an organism or community that the file does not name
7 reactions and 5 genes.

- H2O [cytosol] + ATP [cytosol] + LACT [extracellular space] -> Phosphate [cytosol] + H+ [cytosol] + ADP [cytosol] + LACT [cytosol]. ATP phosphohydrolase (disaccharide-importing) (EC 3.6.3.18), encoded by gnl_DSMZ_unitig_0_quiver_consensus_2333327_2332257 or gnl_DSMZ_unitig_0_quiver_consensus_5274954_5273797 or gnl_DSMZ_unitig_0_quiver_consensus_6377937_6376900 or gnl_DSMZ_unitig_0_quiver_consensus_6694110_6693061.
- H2O [cytosol] + ATP [cytosol] + Amylotriose [extracellular space] -> Phosphate [cytosol] + H+ [cytosol] + ADP [cytosol] + Amylotriose [cytosol]. ATP phosphohydrolase (disaccharide-importing) (EC 3.6.3.18, 7.5.2.2), encoded by gnl_DSMZ_unitig_0_quiver_consensus_2333327_2332257 or gnl_DSMZ_unitig_0_quiver_consensus_5274954_5273797 or gnl_DSMZ_unitig_0_quiver_consensus_6377937_6376900 or gnl_DSMZ_unitig_0_quiver_consensus_6694110_6693061.
- H2O [cytosol] + ATP [cytosol] + Maltoheptaose [extracellular space] -> Phosphate [cytosol] + H+ [cytosol] + ADP [cytosol] + Maltoheptaose [cytosol]. ATP phosphohydrolase (disaccharide-importing) (EC 3.6.3.18), encoded by gnl_DSMZ_unitig_0_quiver_consensus_2333327_2332257 or gnl_DSMZ_unitig_0_quiver_consensus_5274954_5273797 or gnl_DSMZ_unitig_0_quiver_consensus_6377937_6376900 or gnl_DSMZ_unitig_0_quiver_consensus_6694110_6693061.
- H2O [cytosol] + ATP [cytosol] + TRHL [extracellular space] -> Phosphate [cytosol] + H+ [cytosol] + TRHL [cytosol] + ADP [cytosol]. ATP phosphohydrolase (disaccharide-importing) (EC 3.6.3.18), encoded by gnl_DSMZ_unitig_0_quiver_consensus_2333327_2332257 or gnl_DSMZ_unitig_0_quiver_consensus_5052976_5053956 or gnl_DSMZ_unitig_0_quiver_consensus_5274954_5273797 or gnl_DSMZ_unitig_0_quiver_consensus_6377937_6376900 or gnl_DSMZ_unitig_0_quiver_consensus_6694110_6693061.
- H2O [cytosol] + ATP [cytosol] + Stachyose [extracellular space] -> Phosphate [cytosol] + H+ [cytosol] + ADP [cytosol] + Stachyose [cytosol]. ATP phosphohydrolase (disaccharide-importing) (EC 3.6.3.18), encoded by gnl_DSMZ_unitig_0_quiver_consensus_2333327_2332257 or gnl_DSMZ_unitig_0_quiver_consensus_5274954_5273797 or gnl_DSMZ_unitig_0_quiver_consensus_6377937_6376900 or gnl_DSMZ_unitig_0_quiver_consensus_6694110_6693061.
- H2O [cytosol] + ATP [cytosol] + beta-Lactose [extracellular space] -> Phosphate [cytosol] + H+ [cytosol] + ADP [cytosol] + beta-Lactose [cytosol]. ATP phosphohydrolase (lbeta-lactose importing) (EC 3.6.3.18, 7.5.2.2), encoded by gnl_DSMZ_unitig_0_quiver_consensus_2333327_2332257 or gnl_DSMZ_unitig_0_quiver_consensus_5274954_5273797 or gnl_DSMZ_unitig_0_quiver_consensus_6377937_6376900 or gnl_DSMZ_unitig_0_quiver_consensus_6694110_6693061.
- H2O [cytosol] + ATP [cytosol] + Lacto-N-biose [extracellular space] -> Phosphate [cytosol] + H+ [cytosol] + ADP [cytosol] + Lacto-N-biose [cytosol]. Lacto-N-biose ABC transporter (EC 3.6.3.18, 7.5.2.2), encoded by gnl_DSMZ_unitig_0_quiver_consensus_2333327_2332257 or gnl_DSMZ_unitig_0_quiver_consensus_5274954_5273797 or gnl_DSMZ_unitig_0_quiver_consensus_6377937_6376900 or gnl_DSMZ_unitig_0_quiver_consensus_6694110_6693061.

Genes: gnl_DSMZ_unitig_0_quiver_consensus_2333327_2332257, gnl_DSMZ_unitig_0_quiver_consensus_5274954_5273797, gnl_DSMZ_unitig_0_quiver_consensus_6377937_6376900, gnl_DSMZ_unitig_0_quiver_consensus_6694110_6693061, gnl_DSMZ_unitig_0_quiver_consensus_5052976_5053956